MEint2729Balanced (celawson87/reverseEcology): Fermentations: Lactate|Lactate utilization|Respiratory dehydrogenases 1|Fermentations: Mixed acid
Organism: an organism or community that the file does not name
4 reactions and 1 gene.

1. (S)-Lactate:NAD+ oxidoreductase, EC 1.1.1.27
   NAD + L-Lactate <=> H+ + NADH + Pyruvate  (cytoplasm)
   Genes: kb|g.236111.CDS.765

2. (S)-Lactate:ferricytochrome-c 2-oxidoreductase, EC 1.1.2.3
   2 Cytochrome c3+ + L-Lactate <=> 2 H+ + 2 Cytochrome c2+ + Pyruvate  (cytoplasm)
   Genes: kb|g.236111.CDS.765

3. L-Lactate dehydrogenase (ubiquinone), EC 1.1.2.3
   Ubiquinone-8 + L-Lactate => Ubiquinol-8 + Pyruvate  (cytoplasm)
   Genes: kb|g.236111.CDS.765

4. L-Lactate dehydrogenase (menaquinone), EC 1.1.2.3
   Menaquinone 8 + L-Lactate => Menaquinol 8 + Pyruvate  (cytoplasm)
   Genes: kb|g.236111.CDS.765